Sulfur cycle - Halobacterium salinarum R1
KEGG pathway hsl01320
Organism: Halobacterium salinarum R1 (Prokaryotes > Archaea > Methanobacteriota > Halobacterium)
Genes are placed on KEGG's reference pathway by orthology. The organism may not use every step.
Class: Pathway map

Sulfur is one of the six most common chemical elements CHNOPS that constitute living organisms. This map shows a biogeochemical cycle of sulfur compounds and how different microorganisms are responsible for chemical transformations under different environments including atmospheric, hydrospheric and lithospheric environments. Details of chemical reactions and responsible enzymes are shown in map00920 for Sulfur metabolism. Here chemical transformations are represented by KEGG modules, including sulfur reduction from elemental sulfur to hydrogen sulfide by sulfur-reducing bacteria and archaea, sulfide oxidation from hydrogen sulfide to elemental sulfur by sulfur-oxidizing phototrophs, sulfur oxidataion from thiosulfate to sulfate by sulfur-oxidizing chemotrophs, dissimilatory sulfate reduction by sulfate-reducing bacteria and archaea, and assimilatory sulfate reduction by both prokaryotes and eukaryotes excluding animals.

## Reactions
  3'-Phosphoadenylyl sulfate => Sulfite. Thioredoxin + 3'-Phosphoadenylyl sulfate <=> Thioredoxin disulfide + Sulfite + Adenosine 3',5'-bisphosphate (R02021, EC 1.8.4.8). Catalysed by phosphoadenosine phosphosulfate reductase: OE_1684F.
  Hydrogen sulfide => L-Cysteine. O-Acetyl-L-serine + Hydrogen sulfide <=> L-Cysteine + Acetate (R00897, EC 2.5.1.47). Catalysed by cysteine synthase: cysK1 (OE_1916F), cysK2 (OE_2860R).

## Other genes on the map
  OE_4384R: DoxX domain protein [K16937; EC 1.8.5.2]

## Modules complete in this genome
  Cysteine biosynthesis, serine => cysteine (M00021)
